Microbial metabolism in diverse environments - Ferrimonas lipolytica (part 2 of 2)
KEGG pathway fes01120
Organism: Ferrimonas lipolytica (Prokaryotes > Bacteria > other Gammaproteobacteria > Ferrimonas)
Projected from a reference pathway through KEGG orthologs, so not all of it need apply to this organism.

Further reactions
- L-Glutamate <=> 2-Oxoglutarate. L-Glutamate + NAD+ + H2O <=> 2-Oxoglutarate + Ammonia + NADH + H+ (R00243, EC 1.4.1.2). Catalysed by glutamate dehydrogenase: HER31_06615.
- 2-Oxoglutarate <=> Succinyl-CoA. 2-Oxoglutarate + CoA + NAD+ <=> Succinyl-CoA + CO2 + NADH + H+ (R08549, EC 1.2.1.105). Catalysed by 2-oxoglutarate dehydrogenase E1 component: sucA (HER31_03340); dihydrolipoyl dehydrogenase: lpdA; 2-oxoglutarate dehydrogenase E2 component (dihydrolipoamide succinyltransferase): odhB (HER31_03345).
- L-Glutamate <=> L-Glutamyl-tRNA(Glu). tRNA(Glu) + L-Glutamate + ATP <=> L-Glutamyl-tRNA(Glu) + Diphosphate + AMP (R05578, EC 6.1.1.17). Catalysed by glutamyl-tRNA synthetase: gltX (HER31_02350).
- L-Glutamyl-tRNA(Glu) <=> (S)-4-Amino-5-oxopentanoate. L-Glutamyl-tRNA(Glu) + NADPH + H+ <=> (S)-4-Amino-5-oxopentanoate + tRNA(Glu) + NADP+ (R04109, EC 1.2.1.70). Catalysed by glutamyl-tRNA reductase: hemA (HER31_09430).
- (S)-4-Amino-5-oxopentanoate <=> 5-Aminolevulinate. 5-Aminolevulinate <=> (S)-4-Amino-5-oxopentanoate (R02272, EC 5.4.3.8). Catalysed by glutamate-1-semialdehyde 2,1-aminomutase: hemL (HER31_18460).
- 5-Aminolevulinate <=> Porphobilinogen. 2 5-Aminolevulinate <=> Porphobilinogen + 2 H2O (R00036, EC 4.2.1.24). Catalysed by porphobilinogen synthase: hemB (HER31_14425).
- Porphobilinogen <=> Hydroxymethylbilane. 4 Porphobilinogen + H2O <=> Hydroxymethylbilane + 4 Ammonia (R00084, EC 2.5.1.61). Catalysed by hydroxymethylbilane synthase: hemC (HER31_15065).
- Hydroxymethylbilane <=> Uroporphyrinogen III. Hydroxymethylbilane <=> Uroporphyrinogen III + H2O (R03165, EC 4.2.1.75). Catalysed by uroporphyrinogen-III synthase: HER31_15060; uroporphyrinogen III methyltransferase / synthase: cobA (HER31_05060).
- Uroporphyrinogen III <=> Precorrin 2. 2 S-Adenosyl-L-methionine + Uroporphyrinogen III <=> 2 S-Adenosyl-L-homocysteine + Precorrin 2 (R03194, EC 2.1.1.107). Catalysed by uroporphyrin-III C-methyltransferase: cobA (HER31_12830), cobA (HER31_18735); uroporphyrin-III C-methyltransferase: HER31_15055; uroporphyrinogen III methyltransferase / synthase: cobA.
- Isocitrate <=> Glyoxylate. Isocitrate <=> Succinate + Glyoxylate (R00479, EC 4.1.3.1). Catalysed by isocitrate/methylisocitrate lyase: HER31_09075.
- Isocitrate <=> 2-Oxoglutarate. Isocitrate + NAD+ <=> 2-Oxoglutarate + CO2 + NADH + H+ (R00709, EC 1.1.1.41). Catalysed by isocitrate dehydrogenase (NAD+): HER31_09230.
- 3-Phospho-D-glycerate <=> 3-Phosphonooxypyruvate. 3-Phospho-D-glycerate + NAD+ <=> 3-Phosphonooxypyruvate + NADH + H+ (R01513, EC 1.1.1.95). Catalysed by D-3-phosphoglycerate dehydrogenase / 2-oxoglutarate reductase: serA (HER31_01245).
- D-Fructose 6-phosphate <=> D-Erythrose 4-phosphate. D-Fructose 6-phosphate + Orthophosphate <=> Acetyl phosphate + D-Erythrose 4-phosphate + H2O (R00761, EC 4.1.2.22). Catalysed by xylulose-5-phosphate/fructose-6-phosphate phosphoketolase: HER31_08635.
- D-Ribose 5-phosphate <=> 5-Phospho-alpha-D-ribose 1-diphosphate. ATP + D-Ribose 5-phosphate <=> AMP + 5-Phospho-alpha-D-ribose 1-diphosphate (R01049, EC 2.7.6.1). Catalysed by ribose-phosphate pyrophosphokinase: HER31_09450.
- L-Serine <=> O-Acetyl-L-serine. L-Serine + Acetyl-CoA <=> O-Acetyl-L-serine + CoA (R00586, EC 2.3.1.30). Catalysed by serine O-acetyltransferase: cysE (HER31_03815).
- Hydrogen sulfide + O-Acetyl-L-serine <=> Acetate + L-Cysteine. O-Acetyl-L-serine + Hydrogen sulfide <=> L-Cysteine + Acetate (R00897, EC 2.5.1.47). Catalysed by cysteine synthase: HER31_05190, cysK (HER31_08325).
- L-Serine <=> 5,10-Methylenetetrahydromethanopterin. L-Serine + 5,6,7,8-Tetrahydromethanopterin <=> 5,10-Methylenetetrahydromethanopterin + Glycine + H2O (R09099, EC 2.1.2.1). Catalysed by glycine hydroxymethyltransferase: HER31_12120.
- 2-Phospho-D-glycerate <=> 3-Phospho-D-glycerate (R01518, EC 5.4.2.11, 5.4.2.12). Catalysed by 2,3-bisphosphoglycerate-independent phosphoglycerate mutase: HER31_15995; 2,3-bisphosphoglycerate-dependent phosphoglycerate mutase: HER31_05010.
- alpha-D-Glucose 6-phosphate <=> beta-D-Fructose 6-phosphate (R02740, EC 5.3.1.9). Catalysed by glucose-6-phosphate isomerase: pgi.
- Homogentisate <=> 4-Maleylacetoacetate. Homogentisate + Oxygen <=> 4-Maleylacetoacetate (R02519, EC 1.13.11.5). Catalysed by homogentisate 1,2-dioxygenase: HER31_07335.
- 4-Maleylacetoacetate <=> 4-Fumarylacetoacetate (R03181, EC 5.2.1.2). Catalysed by maleylacetoacetate isomerase: maiA (HER31_02330).
- 4-Hydroxybenzoate <=> Phenol. 4-Hydroxybenzoate <=> Phenol + CO2 (R01238, EC 4.1.1.61). Catalysed by flavin prenyltransferase: HER31_00045.
- Formate <=> CO2. Formate + NAD+ <=> H+ + CO2 + NADH (R00519, EC 1.17.1.9). Catalysed by formate dehydrogenase major subunit: fdhF (HER31_06000), HER31_14515, HER31_16225; formate dehydrogenase iron-sulfur subunit: HER31_14510, HER31_16220; formate dehydrogenase subunit gamma: HER31_14505, HER31_16215.
- S-(Hydroxymethyl)glutathione <=> S-Formylglutathione. S-(Hydroxymethyl)glutathione + NAD+ <=> S-Formylglutathione + NADH + H+ (R06983, EC 1.1.1.284). Catalysed by S-(hydroxymethyl)glutathione dehydrogenase / alcohol dehydrogenase: HER31_01755.
- S-Formylglutathione <=> Formate. S-Formylglutathione + H2O <=> Formate + Glutathione (R00527, EC 3.1.2.12). Catalysed by S-formylglutathione hydrolase: fghA (HER31_01750).
- L-Aspartate 4-semialdehyde <=> (2S,4S)-4-Hydroxy-2,3,4,5-tetrahydrodipicolinate. L-Aspartate 4-semialdehyde + Pyruvate <=> (2S,4S)-4-Hydroxy-2,3,4,5-tetrahydrodipicolinate + H2O (R10147, EC 4.3.3.7). Catalysed by 4-hydroxy-tetrahydrodipicolinate synthase: HER31_08490.
- 3-Hydroxypimeloyl-CoA <=> 3-Oxopimeloyl-CoA. 3-Hydroxypimeloyl-CoA + NAD+ <=> 3-Oxopimeloyl-CoA + NADH + H+ (R05305, EC 1.1.1.35). Catalysed by 3-hydroxyacyl-CoA dehydrogenase / enoyl-CoA hydratase / 3-hydroxybutyryl-CoA epimerase: fadJ, HER31_10595; 3-hydroxyacyl-CoA dehydrogenase / enoyl-CoA hydratase / 3-hydroxybutyryl-CoA epimerase / enoyl-CoA isomerase: fadB.
- 3-Oxopimeloyl-CoA <=> Glutaryl-CoA. 3-Oxopimeloyl-CoA + CoA <=> Glutaryl-CoA + Acetyl-CoA (R05586, EC 2.3.1.16). Catalysed by acetyl-CoA acyltransferase: fadI, fadA.
- Ammonia <=> L-Glutamine. ATP + L-Glutamate + Ammonia <=> ADP + Orthophosphate + L-Glutamine (R00253, EC 6.3.1.2). Catalysed by glutamine synthetase: glnA (HER31_16250).
- Dimethyl sulfide <=> Dimethyl sulfoxide. Dimethyl sulfide + Menaquinone + H2O <=> Dimethyl sulfoxide + Menaquinol (R09501, EC 1.8.5.3). Catalysed by anaerobic dimethyl sulfoxide reductase subunit A: HER31_02070, HER31_04940, HER31_04955, HER31_04980, HER31_14690, HER31_14710, HER31_15965; anaerobic dimethyl sulfoxide reductase subunit B: dmsB (HER31_02075), dmsB (HER31_04935), HER31_04950, dmsB (HER31_04975), dmsB (HER31_14685), HER31_14705, HER31_15970.
- Acrylic acid <=> Propanoate (R13556, EC 1.3.-.-). Catalysed by acrylate reductase flavoprotein subunit: HER31_12300, HER31_14770, HER31_15450; acrylate reductase cytochrome subunit: HER31_12295, HER31_14215, HER31_15455.
- 3'-Phosphoadenylyl sulfate <=> Adenylyl sulfate. 3'-Phosphoadenylyl sulfate + H2O <=> Adenylyl sulfate + Orthophosphate (R00508, EC 3.1.3.7). Catalysed by 3'(2'), 5'-bisphosphate nucleotidase: cysQ (HER31_16835).
- O-Succinyl-L-homoserine + Hydrogen sulfide <=> L-Homocysteine + Succinate (R01288, EC 2.5.1.48). Catalysed by cystathionine gamma-synthase: metB (HER31_14260).
- Hydrogen sulfide <=> Sulfur. Hydrogen sulfide + NAD+ <=> Sulfur + NADH + H+ (R10419, EC 1.8.1.18). Catalysed by CoA-dependent NAD(P)H sulfur oxidoreductase: HER31_14440.
- Hydrogen sulfide <=> Sulfur. Hydrogen sulfide + NADP+ <=> Sulfur + NADPH + H+ (R10438, EC 1.8.1.18). Catalysed by CoA-dependent NAD(P)H sulfur oxidoreductase: HER31_14440.
- Thiosulfate <=> Sulfite. Thiosulfate + Cyanide ion <=> Sulfite + Thiocyanate (R01931, EC 2.8.1.1). Catalysed by thiosulfate/3-mercaptopyruvate sulfurtransferase: HER31_15175; thiosulfate sulfurtransferase: glpE (HER31_16535); thiosulfate sulfurtransferase: HER31_10315.
- Thiosulfate <=> Hydrogen sulfide. Thiosulfate + Menaquinol <=> Sulfite + Hydrogen sulfide + Menaquinone (R10149, EC 1.8.5.5). Catalysed by thiosulfate reductase / polysulfide reductase chain A: phsA (HER31_12320).
- D-Glucose 1-phosphate <=> UDP-glucose. UTP + D-Glucose 1-phosphate <=> Diphosphate + UDP-glucose (R00289, EC 2.7.7.9). Catalysed by UTP--glucose-1-phosphate uridylyltransferase: galU (HER31_09675).
- UDP-glucose <=> UDP-glucuronate. UDP-glucose + H2O + 2 NAD+ <=> UDP-glucuronate + 2 NADH + 2 H+ (R00286, EC 1.1.1.22). Catalysed by UDPglucose 6-dehydrogenase: HER31_10845.
- O-Phospho-L-serine <=> L-Serine. O-Phospho-L-serine + H2O <=> L-Serine + Orthophosphate (R00582, EC 3.1.3.3). Catalysed by phosphoserine phosphatase: serB (HER31_03035).
- (R)-Lactate <=> Pyruvate. (R)-Lactate + NAD+ <=> Pyruvate + NADH + H+ (R00704, EC 1.1.1.28). Catalysed by D-lactate dehydrogenase: HER31_06405.
- Ethanol <=> Acetaldehyde. Ethanol + NADP+ <=> Acetaldehyde + NADPH + H+ (R00746, EC 1.1.1.2). Catalysed by alcohol dehydrogenase (NADP+): HER31_10550.
- Ethanol <=> Acetaldehyde. Ethanol + NAD+ <=> Acetaldehyde + NADH + H+ (R00754, EC 1.1.1.1). Catalysed by S-(hydroxymethyl)glutathione dehydrogenase / alcohol dehydrogenase: HER31_01755; acetaldehyde dehydrogenase / alcohol dehydrogenase: adhE; alcohol dehydrogenase: yiaY (HER31_02790).
- D-Fructose 1-phosphate <=> Glycerone phosphate. D-Fructose 1-phosphate <=> Glycerone phosphate + D-Glyceraldehyde (R02568, EC 4.1.2.13). Catalysed by fructose-bisphosphate aldolase, class II: HER31_11535.
- alpha-D-Glucose <=> beta-D-Glucose (R01602, EC 5.1.3.3). Catalysed by aldose 1-epimerase: HER31_11690.
- D-Glucose 1-phosphate <=> alpha-D-Glucose 6-phosphate (R00959, EC 5.4.2.2). Catalysed by phosphoglucomutase: HER31_04175.
- Butanal <=> Butanoyl-CoA. Butanal + CoA + NAD+ <=> Butanoyl-CoA + NADH + H+ (R01172, EC 1.2.1.10). Catalysed by acetaldehyde dehydrogenase / alcohol dehydrogenase: adhE.
- Butanoyl-CoA <=> Crotonoyl-CoA. Butanoyl-CoA + NAD+ <=> Crotonoyl-CoA + NADH + H+ (R01171, EC 1.3.1.44). Catalysed by enoyl-[acyl-carrier protein] reductase / trans-2-enoyl-CoA reductase (NAD+): HER31_02240.
- Benzoyl phosphate <=> Benzoate. Benzoyl phosphate + H2O <=> Benzoate + Orthophosphate (R01421, EC 3.6.1.7). Catalysed by acylphosphatase: HER31_03215.
- Pyridoxamine <=> Pyridoxal. Pyridoxamine + H2O + Oxygen <=> Pyridoxal + Ammonia + Hydrogen peroxide (R01710, EC 1.4.3.5). Catalysed by pyridoxamine 5'-phosphate oxidase: pdxH (HER31_03960).
- Pyridoxine <=> Pyridoxal. Pyridoxine + Oxygen <=> Pyridoxal + Hydrogen peroxide (R01711, EC 1.4.3.5). Catalysed by pyridoxamine 5'-phosphate oxidase: pdxH.
- L-Homoserine <=> O-Phospho-L-homoserine. ATP + L-Homoserine <=> ADP + O-Phospho-L-homoserine (R01771, EC 2.7.1.39). Catalysed by homoserine kinase: thrB (HER31_12005).
- O-Phospho-L-homoserine <=> L-Threonine. O-Phospho-L-homoserine + H2O <=> L-Threonine + Orthophosphate (R01466, EC 4.2.3.1). Catalysed by threonine synthase: thrC (HER31_12000).
- L-Threonine <=> Glycine. L-Threonine <=> Glycine + Acetaldehyde (R00751, EC 4.1.2.48). Catalysed by threonine aldolase: ltaE (HER31_10695).
- L-Homoserine <=> L-Aspartate 4-semialdehyde. L-Homoserine + NAD+ <=> L-Aspartate 4-semialdehyde + NADH + H+ (R01773, EC 1.1.1.3). Catalysed by bifunctional aspartokinase / homoserine dehydrogenase 1: thrA; bifunctional aspartokinase / homoserine dehydrogenase 2: metL.
- L-Homoserine <=> L-Aspartate 4-semialdehyde. L-Homoserine + NADP+ <=> L-Aspartate 4-semialdehyde + NADPH + H+ (R01775, EC 1.1.1.3). Catalysed by bifunctional aspartokinase / homoserine dehydrogenase 1: thrA; bifunctional aspartokinase / homoserine dehydrogenase 2: metL.
- L-Homoserine <=> O-Succinyl-L-homoserine. Succinyl-CoA + L-Homoserine <=> CoA + O-Succinyl-L-homoserine (R01777, EC 2.3.1.46). Catalysed by homoserine O-succinyltransferase/O-acetyltransferase: metA (HER31_11370).
- 6-Hydroxyhexanoic acid <=> Adipate semialdehyde. 6-Hydroxyhexanoic acid + NADP+ <=> Adipate semialdehyde + NADPH + H+ (R05231, EC 1.1.1.2). Catalysed by alcohol dehydrogenase (NADP+): HER31_10550.
- N-Succinyl-LL-2,6-diaminoheptanedioate <=> LL-2,6-Diaminoheptanedioate. N-Succinyl-LL-2,6-diaminoheptanedioate + H2O <=> Succinate + LL-2,6-Diaminoheptanedioate (R02734, EC 3.5.1.18). Catalysed by succinyl-diaminopimelate desuccinylase: dapE (HER31_08345).
- LL-2,6-Diaminoheptanedioate <=> meso-2,6-Diaminoheptanedioate (R02735, EC 5.1.1.7). Catalysed by diaminopimelate epimerase: dapF (HER31_15090).
- meso-2,6-Diaminoheptanedioate <=> L-Lysine. meso-2,6-Diaminoheptanedioate <=> L-Lysine + CO2 (R00451, EC 4.1.1.20). Catalysed by diaminopimelate decarboxylase: lysA (HER31_15085).
- 2-Carboxy-2,5-dihydro-5-oxofuran-2-acetate <=> 3-Carboxy-cis,cis-muconate (R03307, EC 5.5.1.2). Catalysed by 3-carboxy-cis,cis-muconate cycloisomerase: HER31_12125.
- 3-Hydroxy-3-(4-methylpent-3-en-1-yl)glutaryl-CoA <=> 7-Methyl-3-oxo-6-octenoyl-CoA. 3-Hydroxy-3-(4-methylpent-3-en-1-yl)glutaryl-CoA <=> 7-Methyl-3-oxo-6-octenoyl-CoA + Acetate (R08090, EC 4.1.3.4). Catalysed by hydroxymethylglutaryl-CoA lyase: HER31_01170.
- 7-Methyl-3-oxo-6-octenoyl-CoA <=> 5-Methylhex-4-enoyl-CoA + Acetyl-CoA. 7-Methyl-3-oxo-6-octenoyl-CoA + CoA <=> 5-Methylhex-4-enoyl-CoA + Acetyl-CoA (R08091, EC 2.3.1.16). Catalysed by acetyl-CoA acyltransferase: fadI, fadA.
- (2E)-5-Methylhexa-2,4-dienoyl-CoA <=> 3-Hydroxy-5-methylhex-4-enoyl-CoA. (2E)-5-Methylhexa-2,4-dienoyl-CoA + H2O <=> 3-Hydroxy-5-methylhex-4-enoyl-CoA (R08093, EC 4.2.1.17). Catalysed by 3-hydroxyacyl-CoA dehydrogenase / enoyl-CoA hydratase / 3-hydroxybutyryl-CoA epimerase: fadJ, HER31_10595; 3-hydroxyacyl-CoA dehydrogenase / enoyl-CoA hydratase / 3-hydroxybutyryl-CoA epimerase / enoyl-CoA isomerase: fadB.
- 3-Hydroxy-5-methylhex-4-enoyl-CoA <=> 5-Methyl-3-oxo-4-hexenoyl-CoA. 3-Hydroxy-5-methylhex-4-enoyl-CoA + NAD+ <=> 5-Methyl-3-oxo-4-hexenoyl-CoA + NADH + H+ (R08094, EC 1.1.1.35). Catalysed by 3-hydroxyacyl-CoA dehydrogenase / enoyl-CoA hydratase / 3-hydroxybutyryl-CoA epimerase: fadJ, HER31_10595; 3-hydroxyacyl-CoA dehydrogenase / enoyl-CoA hydratase / 3-hydroxybutyryl-CoA epimerase / enoyl-CoA isomerase: fadB.
- 5-Methyl-3-oxo-4-hexenoyl-CoA <=> 3-Methylcrotonyl-CoA. 5-Methyl-3-oxo-4-hexenoyl-CoA + CoA <=> 3-Methylcrotonyl-CoA + Acetyl-CoA (R08095, EC 2.3.1.16). Catalysed by acetyl-CoA acyltransferase: fadI, fadA.
- O-Phospho-L-serine <=> 3-Phosphonooxypyruvate. O-Phospho-L-serine + 2-Oxoglutarate <=> 3-Phosphonooxypyruvate + L-Glutamate (R04173, EC 2.6.1.52). Catalysed by phosphoserine aminotransferase: serC (HER31_06875).
- 2,3,4,5-Tetrahydrodipicolinate <=> (2S,4S)-4-Hydroxy-2,3,4,5-tetrahydrodipicolinate. 2,3,4,5-Tetrahydrodipicolinate + NAD+ + H2O <=> (2S,4S)-4-Hydroxy-2,3,4,5-tetrahydrodipicolinate + NADH + H+ (R04198, EC 1.17.1.8). Catalysed by 4-hydroxy-tetrahydrodipicolinate reductase: dapB (HER31_02865).
- 2,3,4,5-Tetrahydrodipicolinate <=> (2S,4S)-4-Hydroxy-2,3,4,5-tetrahydrodipicolinate. 2,3,4,5-Tetrahydrodipicolinate + NADP+ + H2O <=> (2S,4S)-4-Hydroxy-2,3,4,5-tetrahydrodipicolinate + NADPH + H+ (R04199, EC 1.17.1.8). Catalysed by 4-hydroxy-tetrahydrodipicolinate reductase: dapB.
- 2,3,4,5-Tetrahydrodipicolinate <=> N-Succinyl-2-L-amino-6-oxoheptanedioate. Succinyl-CoA + 2,3,4,5-Tetrahydrodipicolinate + H2O <=> CoA + N-Succinyl-2-L-amino-6-oxoheptanedioate (R04365, EC 2.3.1.117). Catalysed by 2,3,4,5-tetrahydropyridine-2,6-dicarboxylate N-succinyltransferase: dapD (HER31_11200).
- N-Succinyl-LL-2,6-diaminoheptanedioate <=> N-Succinyl-2-L-amino-6-oxoheptanedioate. N-Succinyl-LL-2,6-diaminoheptanedioate + 2-Oxoglutarate <=> N-Succinyl-2-L-amino-6-oxoheptanedioate + L-Glutamate (R04475, EC 2.6.1.17). Catalysed by acetylornithine/N-succinyldiaminopimelate aminotransferase: HER31_13575.
- 1,2-Dichloroethane <=> 2-Chloroethanol. 1,2-Dichloroethane + H2O <=> 2-Chloroethanol + Hydrochloric acid (R05284, EC 3.8.1.5). Catalysed by haloalkane dehalogenase: HER31_08305.
- Chloroacetic acid <=> Glycolate. Chloroacetic acid + H2O <=> Glycolate + Hydrochloric acid (R05287, EC 3.8.1.2). Catalysed by 2-haloacid dehalogenase: HER31_01930, HER31_02155.
- trans-1,3-Dichloropropene <=> trans-3-Chloro-2-propene-1-ol. trans-1,3-Dichloropropene + H2O <=> trans-3-Chloro-2-propene-1-ol + Hydrochloric acid (R05367, EC 3.8.1.5). Catalysed by haloalkane dehalogenase: HER31_08305.
- trans-3-Chloro-2-propene-1-ol <=> trans-3-Chloroallyl aldehyde. trans-3-Chloro-2-propene-1-ol + NAD+ <=> trans-3-Chloroallyl aldehyde + NADH + H+ (R05233, EC 1.1.1.1). Catalysed by S-(hydroxymethyl)glutathione dehydrogenase / alcohol dehydrogenase: HER31_01755; acetaldehyde dehydrogenase / alcohol dehydrogenase: adhE; alcohol dehydrogenase: yiaY.
- cis-1,3-Dichloropropene <=> cis-3-Chloro-2-propene-1-ol. cis-1,3-Dichloropropene + H2O <=> cis-3-Chloro-2-propene-1-ol + Hydrochloric acid (R05368, EC 3.8.1.5). Catalysed by haloalkane dehalogenase: HER31_08305.
- cis-3-Chloro-2-propene-1-ol <=> cis-3-Chloroallyl aldehyde. cis-3-Chloro-2-propene-1-ol + NAD+ <=> cis-3-Chloroallyl aldehyde + NADH + H+ (R05234, EC 1.1.1.1). Catalysed by S-(hydroxymethyl)glutathione dehydrogenase / alcohol dehydrogenase: HER31_01755; acetaldehyde dehydrogenase / alcohol dehydrogenase: adhE; alcohol dehydrogenase: yiaY.
- 1,3,4,6-Tetrachloro-1,4-cyclohexadiene <=> 2,4,5-Trichloro-2,5-cyclohexadiene-1-ol. 1,3,4,6-Tetrachloro-1,4-cyclohexadiene + H2O <=> 2,4,5-Trichloro-2,5-cyclohexadiene-1-ol + Hydrochloric acid (R05369, EC 3.8.1.5). Catalysed by haloalkane dehalogenase: HER31_08305.
- 2,4,5-Trichloro-2,5-cyclohexadiene-1-ol <=> 2,5-Dichloro-2,5-cyclohexadiene-1,4-diol. 2,4,5-Trichloro-2,5-cyclohexadiene-1-ol + H2O <=> 2,5-Dichloro-2,5-cyclohexadiene-1,4-diol + Hydrochloric acid (R05370, EC 3.8.1.5). Catalysed by haloalkane dehalogenase: HER31_08305.
- Benzoylacetyl-CoA <=> Benzoyl-CoA. Benzoylacetyl-CoA + CoA <=> Benzoyl-CoA + Acetyl-CoA (R05506, EC 2.3.1.16). Catalysed by acetyl-CoA acyltransferase: fadI, fadA.
- 1-Hydroxymethylnaphthalene <=> 1-Naphthaldehyde. 1-Hydroxymethylnaphthalene + NAD+ <=> 1-Naphthaldehyde + NADH + H+ (R06917, EC 1.1.1.1). Catalysed by S-(hydroxymethyl)glutathione dehydrogenase / alcohol dehydrogenase: HER31_01755; acetaldehyde dehydrogenase / alcohol dehydrogenase: adhE; alcohol dehydrogenase: yiaY.
- (2-Naphthyl)methanol <=> 2-Naphthaldehyde. (2-Naphthyl)methanol + NAD+ <=> 2-Naphthaldehyde + NADH + H+ (R06927, EC 1.1.1.1). Catalysed by S-(hydroxymethyl)glutathione dehydrogenase / alcohol dehydrogenase: HER31_01755; acetaldehyde dehydrogenase / alcohol dehydrogenase: adhE; alcohol dehydrogenase: yiaY.
- beta-1,2,3,4,5,6-Hexachlorocyclohexane <=> beta-2,3,4,5,6-Pentachlorocyclohexanol. beta-1,2,3,4,5,6-Hexachlorocyclohexane + H2O <=> beta-2,3,4,5,6-Pentachlorocyclohexanol + Hydrochloric acid (R07669, EC 3.8.1.5). Catalysed by haloalkane dehalogenase: HER31_08305.
- beta-2,3,4,5,6-Pentachlorocyclohexanol <=> beta-2,3,5,6-Tetrachloro-1,4-cyclohexanediol. beta-2,3,4,5,6-Pentachlorocyclohexanol + H2O <=> beta-2,3,5,6-Tetrachloro-1,4-cyclohexanediol + Hydrochloric acid (R07670, EC 3.8.1.5). Catalysed by haloalkane dehalogenase: HER31_08305.
- Thiobenzamide <=> Thiobenzamide S-oxide. Thiobenzamide + Oxygen + NADPH + H+ <=> Thiobenzamide S-oxide + NADP+ + H2O (R07836, EC 1.14.13.-). Catalysed by monooxygenase: HER31_03460.
- Thiobenzamide S-oxide <=> Thiobenzamide S,S-dioxide. Thiobenzamide S-oxide + NADPH + H+ + Oxygen <=> Thiobenzamide S,S-dioxide + NADP+ + H2O (R07837, EC 1.14.13.-). Catalysed by monooxygenase: HER31_03460.
- Trinitrotoluene <=> 4-Hydroxylamino-2,6-dinitrotoluene. Trinitrotoluene + 2 NADPH + 2 H+ <=> 4-Hydroxylamino-2,6-dinitrotoluene + 2 NADP+ + H2O (R08014, EC 1.-.-.-). Catalysed by N-ethylmaleimide reductase: HER31_17985.
- Trinitrotoluene <=> 4-Hydroxylamino-2,6-dinitrotoluene. Trinitrotoluene + 2 NADH + 2 H+ <=> 4-Hydroxylamino-2,6-dinitrotoluene + 2 NAD+ + H2O (R08017, EC 1.-.-.-). Catalysed by N-ethylmaleimide reductase: HER31_17985.
- Trinitrotoluene <=> 2-Hydroxylamino-4,6-dinitrotoluene. Trinitrotoluene + 2 NADH + 2 H+ <=> 2-Hydroxylamino-4,6-dinitrotoluene + 2 NAD+ + H2O (R08042, EC 1.-.-.-). Catalysed by N-ethylmaleimide reductase: HER31_17985.
- 3,24-Dioxocholest-4-en-26-oyl-CoA <=> 3-Oxochol-4-en-24-oyl-CoA. 3,24-Dioxocholest-4-en-26-oyl-CoA + CoA <=> 3-Oxochol-4-en-24-oyl-CoA + Propanoyl-CoA (R13467, EC 2.3.1.16). Catalysed by acetyl-CoA acyltransferase: fadI, fadA.
- 3,22-Dioxochol-4-en-24-oyl-CoA <=> 3-Oxopregnene-20-carboxyl-CoA. 3,22-Dioxochol-4-en-24-oyl-CoA + CoA <=> 3-Oxopregnene-20-carboxyl-CoA + Acetyl-CoA (R13471, EC 2.3.1.16). Catalysed by acetyl-CoA acyltransferase: fadI, fadA.
- 3-[(3aS,4S,5R,7aS)-5-Hydroxy-7a-methyl-1-oxooctahydro-1H-inden-4-yl]-3-oxopropanoyl-CoA <=> (3aS,4S,5R,7aS)-5-Hydroxy-7a-methyl-1-oxooctahydro-1H-indene-4-carboxyl-CoA + Acetyl-CoA. 3-[(3aS,4S,5R,7aS)-5-Hydroxy-7a-methyl-1-oxooctahydro-1H-inden-4-yl]-3-oxopropanoyl-CoA + CoA <=> (3aS,4S,5R,7aS)-5-Hydroxy-7a-methyl-1-oxooctahydro-1H-indene-4-carboxyl-CoA + Acetyl-CoA (R13479, EC 2.3.1.16). Catalysed by acetyl-CoA acyltransferase: fadI, fadA.
- 9-Carboxy-6-methyl-3,7-dioxononanoyl-CoA <=> 7-Carboxy-4-methyl-5-oxoheptanoyl-CoA. 9-Carboxy-6-methyl-3,7-dioxononanoyl-CoA + CoA <=> 7-Carboxy-4-methyl-5-oxoheptanoyl-CoA + Acetyl-CoA (R13483, EC 2.3.1.16). Catalysed by acetyl-CoA acyltransferase: fadI, fadA.

Other genes on the map
- HER31_10610: CoA transferase [K01796; EC 5.1.99.4]
- fdx (HER31_08945): ISC system 2Fe-2S type ferredoxin [K04755]

Modules complete in this genome
- Pentose phosphate pathway (Pentose phosphate cycle) (M00004)
- Pentose phosphate pathway, oxidative phase, glucose-6P => ribulose-5P (M00006)
- Pentose phosphate pathway, non-oxidative phase, fructose-6P => ribose-5P (M00007)
- Entner-Doudoroff pathway, glucose-6P => glyceraldehyde-3P + pyruvate (M00008)
- Assimilatory sulfate reduction, sulfate => H2S (M00176)
- Dissimilatory nitrate reduction, nitrate => ammonia (M00530)
- Phosphate acetyltransferase-acetate kinase pathway, acetyl-CoA => acetate (M00579)
- CAM (Crassulacean acid metabolism), dark (M00168)
- Methylcitrate cycle (M00982)
- Sulfur reduction, sulfur => sulfide (M00986)
